molybdenum cofactor biosynthesis in an organism or community that the file does not name
Subsystem of Mergem of CHO translated to metanetx (mergem v1.1.0) (natJimenez/eukaryo_methods), a genome-scale metabolic model of an organism or community that the file does not name. It holds 3 reactions and 3 genes.

reaction | equation | compartment | EC | gene rule | PMID
MNXR101730: molybdopterin adenylyltransferase | H+ + molybdopterin + ATP → molybdopterin adenine dinucleotide + diphosphate | cytosol | - | gp_EGW__ZERO____THREE____SEVEN____ONE____SEVEN______FOUR____SIX______ONE__ or gp_EGW__ZERO____THREE____SEVEN____ONE____SIX______FOUR____SIX______ONE__ or gp_EGW__ZERO____TWO____TWO____ONE____SEVEN______FOUR____SIX______ONE__ | -
MNXR190076: molybdopterin molybdotransferase | molybdopterin adenine dinucleotide + molybdate + H+ → MoO2-molybdopterin cofactor + AMP + H2O | cytosol | - | gp_EGW__ZERO____THREE____SEVEN____ONE____SEVEN______FOUR____SIX______ONE__ or gp_EGW__ZERO____THREE____SEVEN____ONE____SIX______FOUR____SIX______ONE__ or gp_EGW__ZERO____TWO____TWO____ONE____SEVEN______FOUR____SIX______ONE__ | -
MNXR101689: ABC-19-RXN | ATP [cytosol] + molybdate [extracellular] + H2O [cytosol] → ADP [cytosol] + phosphate [cytosol] + molybdate [cytosol] + H+ [cytosol] | several | - | - | -

Genes: gp_EGW__ZERO____THREE____SEVEN____ONE____SEVEN______FOUR____SIX______ONE__, gp_EGW__ZERO____THREE____SEVEN____ONE____SIX______FOUR____SIX______ONE__, gp_EGW__ZERO____TWO____TWO____ONE____SEVEN______FOUR____SIX______ONE__